Transport, extracellular in an organism or community that the file does not name
Subsystem of MegaModel for ASV06060;seqs=263;samples=10 from 1 members (ModelSEED/MicrobiomeNotebooks), a genome-scale metabolic model of an organism or community that the file does not name. It holds 57 reactions and 43 genes.
The model file names no subsystems; reactions are grouped by the subsystem or pathway that their identifiers have in BiGG, VMH, KEGG or MetaCyc, so a group may be only a fragment of its pathway.

reaction | equation | compartment | EC | gene rule | PMID
1,2 diacylglycerol transport (extracellular to cytoplasm, n-C18:0) | 1,2-Diacyl-sn-glycerol (dioctadecanoyl, n-C18:0) [extracellular space] → 1,2-Diacyl-sn-glycerol (dioctadecanoyl, n-C18:0) [cytosol] | several | - | - | -
4-Hydroxybenzoate transport via proton symport | 4-hydroxybenzoate [extracellular space] + H+ [extracellular space] ⇌ 4-hydroxybenzoate [cytosol] + H+ [cytosol] | several | - | - | -
Acetaldehyde Reversible Transport | Acetaldehyde [extracellular space] ⇌ Acetaldehyde [cytosol] | several | - | - | -
acetate transporter | Acetate [extracellular space] ⇌ Acetate [cytosol] | several | - | - | -
L-alanyl-L-aspartate transport via ABC system | L-alanyl-L-aspartate [extracellular space] + ATP [cytosol] + H2O [cytosol] → ADP [cytosol] + L-alanyl-L-aspartate [cytosol] + H+ [cytosol] + phosphate [cytosol] | several | - | BN1242_RS04710 or BN1242_RS09330 or BN1242_RS03460 or BN1242_RS04695 or BN1242_RS09345 or BN1242_RS03465 or BN1242_RS09325 or BN1242_RS04715 or BN1242_RS03480 or BN1242_RS04705 or BN1242_RS09335 | -
L-alanyl-L-glutamine transport via ABC system | L-alanyl-L-glutamine [extracellular space] + ATP [cytosol] + H2O [cytosol] → ADP [cytosol] + L-alanyl-L-glutamine [cytosol] + H+ [cytosol] + phosphate [cytosol] | several | - | BN1242_RS04710 or BN1242_RS09330 or BN1242_RS03460 or BN1242_RS04695 or BN1242_RS09345 or BN1242_RS04715 or BN1242_RS09325 or BN1242_RS03465 or BN1242_RS09335 or BN1242_RS04705 or BN1242_RS03480 | -
L-alanyl-L-glutamate transport via ABC system | L-alanyl-L-glutamate [extracellular space] + ATP [cytosol] + H2O [cytosol] → ADP [cytosol] + L-alanyl-L-glutamate [cytosol] + H+ [cytosol] + phosphate [cytosol] | several | - | BN1242_RS03460 or BN1242_RS09330 or BN1242_RS04710 or BN1242_RS04695 or BN1242_RS09345 or BN1242_RS04715 or BN1242_RS09325 or BN1242_RS03465 or BN1242_RS09335 or BN1242_RS03480 or BN1242_RS04705 | -
L-alanylglycine transport via ABC system | L-alanylglycine [extracellular space] + ATP [cytosol] + H2O [cytosol] → ADP [cytosol] + L-alanylglycine [cytosol] + H+ [cytosol] + phosphate [cytosol] | several | - | BN1242_RS04710 or BN1242_RS03460 or BN1242_RS09330 or BN1242_RS09345 or BN1242_RS04695 or BN1242_RS03465 or BN1242_RS04715 or BN1242_RS09325 or BN1242_RS03480 or BN1242_RS04705 or BN1242_RS09335 | -
L-alanyl-L-histidine transport via ABC system | L-alanyl-L-histidine [extracellular space] + ATP [cytosol] + H2O [cytosol] → ADP [cytosol] + L-alanyl-L-histidine [cytosol] + H+ [cytosol] + phosphate [cytosol] | several | - | BN1242_RS09330 or BN1242_RS03460 or BN1242_RS04710 or BN1242_RS09345 or BN1242_RS04695 or BN1242_RS03465 or BN1242_RS09325 or BN1242_RS04715 or BN1242_RS09335 or BN1242_RS03480 or BN1242_RS04705 | -
L-alanyl-L-leucine transport via ABC system | L-alanyl-L-leucine [extracellular space] + ATP [cytosol] + H2O [cytosol] → ADP [cytosol] + L-alanyl-L-leucine [cytosol] + H+ [cytosol] + phosphate [cytosol] | several | - | BN1242_RS09330 or BN1242_RS03460 or BN1242_RS04710 or BN1242_RS09345 or BN1242_RS04695 or BN1242_RS03465 or BN1242_RS09325 or BN1242_RS04715 or BN1242_RS04705 or BN1242_RS03480 or BN1242_RS09335 | -
L-alanyl-L-threonine transport via ABC system | L-alanyl-L-threonine [extracellular space] + ATP [cytosol] + H2O [cytosol] → ADP [cytosol] + L-alanyl-L-threonine [cytosol] + H+ [cytosol] + phosphate [cytosol] | several | - | BN1242_RS09330 or BN1242_RS03460 or BN1242_RS04710 or BN1242_RS09345 or BN1242_RS04695 or BN1242_RS03465 or BN1242_RS09325 or BN1242_RS04715 or BN1242_RS09335 or BN1242_RS03480 or BN1242_RS04705 | -
L arginine transport in via proton symport | L-arginine [extracellular space] + H+ [extracellular space] → L-arginine [cytosol] + H+ [cytosol] | several | - | - | -
Y+Lat2 Utilized Transport | L-arginine [extracellular space] + Ornithine [cytosol] ⇌ L-arginine [cytosol] + Ornithine [extracellular space] | several | - | BN1242_RS04385 or BN1242_RS11110 | -
arsenite transport via diffusion | arsenite [extracellular space] ⇌ arsenite [cytosol] | several | - | BN1242_RS03035 or BN1242_RS09655 | -
Biotin transport via ABC system | Biotin [extracellular space] + ATP [cytosol] + H2O [cytosol] → Biotin [cytosol] + ADP [cytosol] + H+ [cytosol] + phosphate [cytosol] | several | - | BN1242_RS12620 | -
Calcium transport via proton antiport, irreversible | calcium(2+) [extracellular space] + H+ [cytosol] → calcium(2+) [cytosol] + H+ [extracellular space] | several | - | - | -
L-cysteinylglycine transport via ABC system | L-cysteinylglycine [extracellular space] + ATP [cytosol] + H2O [cytosol] → ADP [cytosol] + L-cysteinylglycine [cytosol] + H+ [cytosol] + phosphate [cytosol] | several | - | BN1242_RS09330 or BN1242_RS03460 or BN1242_RS04710 or BN1242_RS04695 or BN1242_RS09345 or BN1242_RS03465 or BN1242_RS09325 or BN1242_RS04715 or BN1242_RS04705 or BN1242_RS03480 or BN1242_RS09335 | -
Choline ABC transport | Choline sulfate [extracellular space] + ATP [cytosol] + H2O [cytosol] → Choline sulfate [cytosol] + ADP [cytosol] + H+ [cytosol] + phosphate [cytosol] | several | - | BN1242_RS01300 and BN1242_RS01305 and BN1242_RS01295 and BN1242_RS01310 | -
citrate transport in via proton symport | Citrate [extracellular space] + H+ [extracellular space] → Citrate [cytosol] + H+ [cytosol] | several | - | - | -
CO2 Transporter via Diffusion | CO2 [extracellular space] ⇌ CO2 [cytosol] | several | - | - | -
M-diaminopimelic acid ABC transport | meso-2,6-Diaminoheptanedioate [extracellular space] + ATP [cytosol] + H2O [cytosol] → meso-2,6-Diaminoheptanedioate [cytosol] + ADP [cytosol] + H+ [cytosol] + phosphate [cytosol] | several | - | - | -
Dextrin uptake via ABC transporter | Dextrin [extracellular space] + ATP [cytosol] + H2O [cytosol] → ADP [cytosol] + Dextrin [cytosol] + H+ [cytosol] + phosphate [cytosol] | several | - | - | -
ethanol reversible transport via proton symport | Ethanol [extracellular space] + H+ [extracellular space] ⇌ Ethanol [cytosol] + H+ [cytosol] | several | - | - | -
formate transport in via proton symport | Formate [extracellular space] + H+ [extracellular space] ⇌ Formate [cytosol] + H+ [cytosol] | several | - | BN1242_RS08500 | -
D-fructose transport in via proton symport reversible | D-Fructose [extracellular space] + H+ [extracellular space] ⇌ D-Fructose [cytosol] + H+ [cytosol] | several | - | - | -
L-glutamine reversible transport via proton symport | L-glutamine [extracellular space] + H+ [extracellular space] ⇌ L-glutamine [cytosol] + H+ [cytosol] | several | - | - | -
Glycyl-L-asparagine transport via ABC system | ATP [cytosol] + Glycyl-L-asparagine [extracellular space] + H2O [cytosol] → ADP [cytosol] + Glycyl-L-asparagine [cytosol] + H+ [cytosol] + phosphate [cytosol] | several | - | BN1242_RS04710 or BN1242_RS09330 or BN1242_RS03460 or BN1242_RS04695 or BN1242_RS09345 or BN1242_RS03465 or BN1242_RS09325 or BN1242_RS04715 or BN1242_RS09335 or BN1242_RS03480 or BN1242_RS04705 | -
Glycyl-L-aspartate transport via ABC system | ATP [cytosol] + Glycyl-L-aspartate [extracellular space] + H2O [cytosol] → ADP [cytosol] + Glycyl-L-aspartate [cytosol] + H+ [cytosol] + phosphate [cytosol] | several | - | BN1242_RS09330 or BN1242_RS03460 or BN1242_RS04710 or BN1242_RS04695 or BN1242_RS09345 or BN1242_RS03465 or BN1242_RS04715 or BN1242_RS09325 or BN1242_RS04705 or BN1242_RS03480 or BN1242_RS09335 | -
Glycyl-L-glutamine transport via ABC system | ATP [cytosol] + Glycyl-L-glutamine [extracellular space] + H2O [cytosol] → ADP [cytosol] + Glycyl-L-glutamine [cytosol] + H+ [cytosol] + phosphate [cytosol] | several | - | BN1242_RS04710 or BN1242_RS09330 or BN1242_RS03460 or BN1242_RS04695 or BN1242_RS09345 or BN1242_RS09325 or BN1242_RS04715 or BN1242_RS03465 or BN1242_RS03480 or BN1242_RS04705 or BN1242_RS09335 | -
Glycyl-L-glutamate transport via ABC system | ATP [cytosol] + Glycyl-L-glutamate [extracellular space] + H2O [cytosol] → ADP [cytosol] + Glycyl-L-glutamate [cytosol] + H+ [cytosol] + phosphate [cytosol] | several | - | BN1242_RS04710 or BN1242_RS09330 or BN1242_RS03460 or BN1242_RS09345 or BN1242_RS04695 or BN1242_RS09325 or BN1242_RS04715 or BN1242_RS03465 or BN1242_RS09335 or BN1242_RS03480 or BN1242_RS04705 | -
Transport of Glycylleucine by the Apical Pept1 Amino Acid Transporters | Glycylleucine [extracellular space] + H+ [extracellular space] → Glycylleucine [cytosol] + H+ [cytosol] | several | - | BN1242_RS09330 or BN1242_RS03460 or BN1242_RS04710 or BN1242_RS09345 or BN1242_RS04695 or BN1242_RS04715 or BN1242_RS09325 or BN1242_RS03465 or BN1242_RS04705 or BN1242_RS03480 or BN1242_RS09335 | -
Hydrolysis of Glycylleucine | Glycylleucine + H2O ⇌ Glycine + L-leucine | cytosol | 3.4.11.2 | BN1242_RS06350 or BN1242_RS09120 or BN1242_RS11370 | -
Hydrolysis of Prolylglycine | Glycylproline + H2O ⇌ L-proline + Glycine | cytosol | 3.4.13.18 | BN1242_RS06350 or BN1242_RS09120 or BN1242_RS11370 | -
Glycyl-L-methionine transport via ABC system | ATP [cytosol] + Glycyl-L-methionine [extracellular space] + H2O [cytosol] → ADP [cytosol] + Glycyl-L-methionine [cytosol] + H+ [cytosol] + phosphate [cytosol] | several | - | BN1242_RS04710 or BN1242_RS09330 or BN1242_RS03460 or BN1242_RS09345 or BN1242_RS04695 or BN1242_RS09325 or BN1242_RS04715 or BN1242_RS03465 or BN1242_RS04705 or BN1242_RS03480 or BN1242_RS09335 | -
Glycyl-L-phenylalanine transport via ABC system | ATP [cytosol] + Glycylphenylalanine [extracellular space] + H2O [cytosol] → ADP [cytosol] + Glycylphenylalanine [cytosol] + H+ [cytosol] + phosphate [cytosol] | several | - | BN1242_RS04710 or BN1242_RS03460 or BN1242_RS09330 or BN1242_RS04695 or BN1242_RS09345 or BN1242_RS03465 or BN1242_RS04715 or BN1242_RS09325 or BN1242_RS09335 or BN1242_RS03480 or BN1242_RS04705 | -
Glycyl-L-proline transport via ABC system | ATP [cytosol] + Glycylproline [extracellular space] + H2O [cytosol] → ADP [cytosol] + Glycylproline [cytosol] + H+ [cytosol] + phosphate [cytosol] | several | - | BN1242_RS09330 or BN1242_RS03460 or BN1242_RS04710 or BN1242_RS09345 or BN1242_RS04695 or BN1242_RS09325 or BN1242_RS04715 or BN1242_RS03465 or BN1242_RS09335 or BN1242_RS03480 or BN1242_RS04705 | -
H2O Transport via Diffusion | H2O [extracellular space] ⇌ H2O [cytosol] | several | - | - | -
Mercury (Hg+2) ABC transporter | Hg2+ [cytosol] + ATP [cytosol] + H2O [cytosol] → ADP [cytosol] + H+ [cytosol] + Hg2+ [extracellular space] + phosphate [cytosol] | several | - | BN1242_RS07145 or BN1242_RS02980 or BN1242_RS06160 or BN1242_RS06375 or BN1242_RS03005 | -
Hypoxanthine Transport | Hypoxanthine [extracellular space] ⇌ Hypoxanthine [cytosol] | several | - | BN1242_RS06250 or BN1242_RS00620 or BN1242_RS05860 or BN1242_RS05490 | -
L-methionyl-L-alanine transport via ABC system | ATP [cytosol] + H2O [cytosol] + L-methionyl-L-alanine [extracellular space] → ADP [cytosol] + H+ [cytosol] + L-methionyl-L-alanine [cytosol] + phosphate [cytosol] | several | - | BN1242_RS03460 or BN1242_RS09330 or BN1242_RS04710 or BN1242_RS04695 or BN1242_RS09345 or BN1242_RS04715 or BN1242_RS09325 or BN1242_RS03465 or BN1242_RS03480 or BN1242_RS04705 or BN1242_RS09335 | -
Menaquinone secretion (menaquinone 7) | Menaquinone 7 [extracellular space] → Menaquinone 7 [cytosol] | several | - | - | -
mannitol transport in via proton symport | H+ [extracellular space] + D-Mannitol [extracellular space] ⇌ H+ [cytosol] + D-Mannitol [cytosol] | several | - | - | -
Nicotinic acid transport by proton symport reversible | Nicotinate [cytosol] + H+ [cytosol] ⇌ H+ [extracellular space] + Nicotinate [extracellular space] | several | - | - | -
Sodium Proton Antiporter (H:Na Is 1:1) | Sodium [cytosol] + H+ [extracellular space] ⇌ H+ [cytosol] + Sodium [extracellular space] | several | - | BN1242_RS04605 or BN1242_RS09025 or BN1242_RS12750 or ((BN1242_RS04605 or BN1242_RS09025 or BN1242_RS12750) and unknown gene) | -
Transport of Ammonium ion | Ammonium [extracellular space] ⇌ Ammonium [cytosol] | several | 3.2.1.18 | - | -
O2 transport in via diffusion | O2 [extracellular space] → O2 [cytosol] | several | - | - | -
Lead (Pb+2) ABC transporter | Lead [cytosol] + ATP [cytosol] + H2O [cytosol] → ADP [cytosol] + H+ [cytosol] + Lead [extracellular space] + phosphate [cytosol] | several | - | BN1242_RS03005 or BN1242_RS06375 or BN1242_RS02980 or BN1242_RS06160 or BN1242_RS07145 | -
PIt7ir | 3 Sodium [extracellular space] + phosphate [extracellular space] → 3 Sodium [cytosol] + phosphate [cytosol] | several | - | BN1242_RS11115 or BN1242_RS10930 | -
Pantothenate sodium symporter | Sodium [extracellular space] + (R)-Pantothenate [extracellular space] → Sodium [cytosol] + (R)-Pantothenate [cytosol] | several | - | BN1242_RS07875 | -
riboflavin transport in via proton symport reversible | H+ [extracellular space] + Riboflavin [extracellular space] ⇌ H+ [cytosol] + Riboflavin [cytosol] | several | - | BN1242_RS11865 | -
succinate transport via proton symport | H+ [extracellular space] + Succinate [extracellular space] ⇌ H+ [cytosol] + Succinate [cytosol] | several | - | - | -
Thiamine Transport in via Proton Antiport | H+ [cytosol] + Thiamin [extracellular space] ⇌ Thiamin [cytosol] + H+ [extracellular space] | several | - | - | -
Major Facilitator (Mfs) Tcdb:2.A.18.6.3 | L-glutamate [extracellular space] + Sodium [extracellular space] → L-glutamate [cytosol] + Sodium [cytosol] | several | - | BN1242_RS00895 | -
Major Facilitator(MFS) TCDB:2.A.1.14.6 | Chloride [extracellular space] ⇌ Chloride [cytosol] | several | - | - | -
cadmium transport out via antiport, reversible | potassium [extracellular space] + Cadmium [cytosol] + H+ [extracellular space] ⇌ potassium [cytosol] + Cadmium [extracellular space] + H+ [cytosol] | several | - | BN1242_RS05075 | -
potassium transport via uniport reversible (facilitated diffusion) | potassium [extracellular space] ⇌ potassium [cytosol] | several | - | - | -
potassium proton antiporter irreversible | H+ [extracellular space] + potassium [cytosol] → H+ [cytosol] + potassium [extracellular space] | several | - | BN1242_RS06055 | -